One subsystem of Saccharomyces cerevisiae-M-839.6428285154486 (SandraCastilloPriego/CarveFungi), a genome-scale metabolic model of Saccharomyces cerevisiae: 10 reactions and 10 genes.
The model file names no subsystems; reactions are grouped by the subsystem or pathway that their identifiers have in BiGG, VMH, KEGG or MetaCyc, so a group may be only a fragment of its pathway.

1. acyl-CoA:sn-glycerol-3-phosphate 1-O-acyltransferase (2.3.1.15)
   acyl-CoA + sn-glycerol 3-phosphate(2-) + 2 H+ => 1-acyl-sn-glycerol 3-phosphate + coenzyme A(4-)  (cytosol)
   Genes: NP_009542.1

2. acyl-CoA:1-acyl-sn-glycerol-3-phosphate 2-O-acyltransferase (2.3.1.51)
   1-acyl-sn-glycerol 3-phosphate + acyl-CoA => coenzyme A(4-) + 2 H+ + phosphatidate  (cytosol)
   Genes: NP_013015.1

3. acyl-CoA:2-acylglycerol O-acyltransferase (2.3.1.22)
   acyl-CoA + 2-monoglyceride + 2 H+ => 1,2-diacyl-sn-glycerol + coenzyme A(4-)  (endoplasmic reticulum)

4. ATP:glycerol 3-phosphotransferase (2.7.1.30)
   ATP(4-) + glycerol => ADP(3-) + sn-glycerol 3-phosphate(2-) + H+  (mitochondrion)
   Genes: NP_011831.1

5. 1-acylglycerol acylhydrolase (3.1.1.23)
   1-acylglycerol + H2O => fatty acid + glycerol  (cytosol)
   Genes: NP_012829.1

6. glycerol:NADP+ 2-oxidoreductase (glycerone-forming) (1.1.1.156)
   glycerol + NADP(3-) <=> dihydroxyacetone + H+ + NADPH(4-)  (cytosol)
   Genes: NP_014763.1 or NP_010656.1

7. ATP:glycerone phosphotransferase (2.7.1.29)
   ATP(4-) + dihydroxyacetone => ADP(3-) + glycerone phosphate + H+  (cytosol)
   Genes: NP_116602.1 or NP_013641.1

8. sn-glycerol-3-phosphate phosphohydrolase (3.1.3.21)
   sn-glycerol 3-phosphate(2-) + H2O => glycerol + phosphate  (cytosol)
   Genes: NP_012211.2 or NP_010984.3

9. acyl-CoA:1.2-diacyl-sn-glycerol O-acyltransferase (2.3.1.20)
   1,2-diacyl-sn-glycerol + acyl-CoA + 2 H+ => coenzyme A(4-) + triglyceride  (cytosol)

10. triacylglycerol acylhydrolase (3.1.1.3)
   H2O + triglyceride => 1,2-diacyl-sn-glycerol + fatty acid  (cytosol)
   Genes: NP_013015.1

Genes: NP_014763.1, NP_010656.1, NP_009542.1, NP_013015.1, NP_116602.1, NP_013641.1, NP_011831.1, NP_012829.1, NP_012211.2, NP_010984.3

Subsystem: Glycerolipid metabolism